Gut microbiome atlas model msp_0150c, a genome-scale metabolic model of [Clostridium] methylpentosum (metagenomic species pangenome msp_0150c): subsystems with one or two reactions
The model file names no subsystems; reactions are grouped by the subsystem or pathway that their identifiers have in BiGG, VMH, KEGG or MetaCyc, so a group may be only a fragment of its pathway.

- H2O + PPi -> 2 Phosphate + 2 H+ in the cytosol. Pyrophosphate phosphohydrolase (EC 3.6.1.1), no gene assigned.
Subsystem: (aminomethyl)phosphonate degradation

- NAD + CoA + Pyruvate -> NADH + CO2 + Acetyl-CoA in the cytosol. pyruvate:NAD+ 2-oxidoreductase (CoA-acetylating) (EC 1.2.4.1, 1.8.1.4, 2.3.1.12, 1.2.1.51), no gene assigned.
Subsystem: pyruvate fermentation to acetate and lactate I

- 2 O2- -> O2 + H2O2 in the cytosol. Superoxide:superoxide oxidoreductase (EC 1.15.1.1), no gene assigned.
Subsystem: superoxide radicals degradation

- H2O + Glucose-1-phosphate -> Phosphate + D-Glucose + H+ in the cytosol. D-Glucose-1-phosphate phosphohydrolase (EC 3.1.3.10), no gene assigned.
Subsystem: glucose and glucose-1-phosphate degradation

- Succinyl-CoA + L-Malate <-> Succinate + Malyl-CoA in the cytosol. rxn00286 (EC 2.8.3.-, 2.8.3.22), no gene assigned.
Subsystem: Carbon fixation pathways in prokaryotes

- MTTL + O-Acetyl-L-homoserine -> Acetate + L-Methionine + H+ in the cytosol. O-Acetyl-L-homoserine acetate-lyase (adding methanethiol) (EC 2.5.1.49, 4.2.99.10), no gene assigned.
Subsystem: S-methyl-5-thio-alpha-D-ribose 1-phosphate degradation II

- Phosphoenolpyruvate -> H+ + 3-Phosphonopyruvate in the cytosol. Phosphoenolpyruvate 2,3-phosphonomutase (EC 5.4.2.9), no gene assigned.
- Acetyl-CoA + Demethylphosphinothricin <-> CoA + N-Adpt in the cytosol. acetyl-CoA:demethylphosphinothricin N-acetyltransferase (EC 2.3.1.-, 2.3.1.183), no gene assigned.
Subsystem: Phosphonate and phosphinate metabolism

- ATP + CoA + H+ + Propionate -> PPi + AMP + Propionyl-CoA in the cytosol. Propanoate:CoA ligase (AMP-forming) (EC 6.2.1.17, 6.2.1.1), no gene assigned.
Subsystem: beta-alanine biosynthesis II

- Phosphoenolpyruvate + Glycerone -> Pyruvate + Glycerone-phosphate in the cytosol. Phosphoenolpyruvate:glycerone phosphotransferase (EC 2.7.1.121), no gene assigned.
Subsystem: glycerol degradation V

- D-fructose-6-phosphate + Glyceraldehyde3-phosphate <-> D-Xylulose5-phosphate + D-Erythrose4-phosphate in the cytosol. D-Fructose 6-phosphate:D-glyceraldehyde-3-phosphate glycolaldehyde (EC 2.2.1.1), no gene assigned.
- Sedoheptulose 1,7-bisphosphate <-> Glycerone-phosphate + D-Erythrose4-phosphate in the cytosol. Sedoheptulose 1,7-bisphosphate D-glyceraldehyde-3-phosphate-lyase (EC 4.1.2.13), no gene assigned.
Subsystem: Carbon fixation in photosynthetic organisms

- CoA + 3-Oxohexanoyl-CoA -> Acetyl-CoA + Butyryl-CoA in the cytosol. Acetyl-CoA:acetyl-CoA C-acetyltransferase (EC 2.3.1.9, 2.3.1.16), no gene assigned.
- H2O + Palmitoyl-CoA -> CoA + H+ + Palmitate in the cytosol. Palmitoyl-CoA hydrolase (EC 3.1.2.2, 3.1.2.22), no gene assigned.
Subsystem: Fatty acid elongation

- H2O + Inositol 1-phosphate -> Phosphate + H+ + L-Inositol in the cytosol. myo-Inositol 1-phosphate phosphahydrolase (EC 3.1.3.25), no gene assigned.
- H2O + Inositol 4-phosphate -> Phosphate + H+ + L-Inositol in the cytosol. myo-Inositol 4-phosphate phosphahydrolase (EC 3.1.3.25), no gene assigned.
Subsystem: Inositol phosphate metabolism

- D-Arabinose5-phosphate <-> D-Ribulose5-phosphate in the cytosol. D-Arabinose-5-phosphate ketol-isomerase (EC 5.3.1.13), no gene assigned.
Subsystem: superpathway of (Kdo)2-lipid A biosynthesis

- UDP-galactose + Undecaprenylphosphate <-> UMP + alpha-D-Galactosyl-diphosphoundecaprenol in the cytosol. UDP galactose:undecaprenyl-phosphate galactose phosphotransferase (EC 2.7.8.6), no gene assigned.
Subsystem: succinoglycan biosynthesis

- D-Arabinose <-> D-Ribulose in the cytosol. D-Arabinose ketol-isomerase (EC 5.3.1.3), no gene assigned.
Subsystem: D-arabinose degradation II

- NADH + H+ + 5-Dehydrogluconate -> NAD + GLCN in the cytosol. D-Gluconate:NAD+ 5-oxidoreductase (EC 1.1.1.69), no gene assigned.
- NADPH + H+ + 5-Dehydrogluconate -> NADP + GLCN in the cytosol. D-Gluconate:NADP+ 5-oxidoreductase (EC 1.1.1.69), no gene assigned.
Subsystem: L-idonate degradation

- ATP + Sedoheptulose7-phosphate -> ADP + Sedoheptulose 1,7-bisphosphate in the cytosol. ATP:Sedoheptulose 7-phosphate 1-phosphotransferase (EC 2.7.1.11), no gene assigned.
Subsystem: sedoheptulose bisphosphate bypass

- NADH + H+ + Cyclohexanone -> NAD + Hexalin in the cytosol. cyclohexanol:NAD+ oxidoreductase (EC 1.1.1.90, 1.1.1.245), no gene assigned.
Subsystem: Caprolactam degradation

- Pyruvate + L-Aspartate4-semialdehyde -> 2 H2O + H+ + Dihydrodipicolinate in the cytosol. L-Aspartate-4-semialdehyde hydro-lyase (adding pyruvate and (EC 4.2.1.52), no gene assigned.
Subsystem: L-lysine biosynthesis I

- Succinyl-CoA + Itaconate <-> Succinate + Itaconyl-CoA in the cytosol. Succinyl-CoA:citramalate CoA-transferase (EC 2.8.3.7), no gene assigned.
- Succinyl-CoA + S-Citramalate <-> Succinate + L-Citramalyl-CoA in the cytosol. Succinyl-CoA:citramalate CoA-transferase (EC 2.8.3.7), no gene assigned.
Subsystem: C5-Branched dibasic acid metabolism

- 2 H2O + 3-Indoleacetonitrile <-> NH3 + Indoleacetate in the cytosol. 3-Indoleacetonitrile aminohydrolase (EC 3.5.5.1), no gene assigned.
- H2O + Indole-3-acetamide -> NH3 + Indoleacetate in the cytosol. Indole-3-acetamide amidohydrolase (EC 3.5.1.4), no gene assigned.
Subsystem: Tryptophan metabolism

- HCN + Mercaptopyruvate <-> Pyruvate + H+ + Thiocyanate in the cytosol. 3-mercaptopyruvate:cyanide sulfurtransferase (EC 2.8.1.2), no gene assigned.
Subsystem: L-cysteine degradation III

- H2O + N4-(Acetyl-beta-D-glucosaminyl)asparagine <-> L-Aspartate + H+ + N-Acetyl-beta-D-glucosaminylamine in the cytosol. N4-(beta-N-Acetyl-D-glucosaminyl)-L-asparagine amidohydrolase (EC 3.5.1.26), no gene assigned.
Subsystem: L-asparagine degradation III (mammalian)

- O-Acetyl-L-serine + Selenide <-> Acetate + H+ + Selenocysteine in the cytosol. O3-Acetyl-L-serine acetate-lyase (adding hydrogen sulfide) (EC 2.5.1.47), no gene assigned.
Subsystem: superpathway of seleno-compound metabolism

- H2O + Leukotriene C4 <-> L-Glutamate + LTD4 in the cytosol. (5-Glutamyl)-peptide:amino-acid 5-glutamyltransferase (EC 2.3.2.2), no gene assigned.
Subsystem: arachidonate metabolites biosynthesis

- O2 + N-Methylputrescine -> NH3 + H2O2 + 1-Methylpyrrolinium in the cytosol. Amine:oxygen oxidoreductase (deaminating) (copper-containing) (EC 1.4.3.6, 1.4.3.21), no gene assigned.
- H2O + O2 + Cadaverine -> NH3 + H2O2 + 5-Aminopentanal in the cytosol. diamine oxidase (EC 1.4.3.6, 1.4.3.21), no gene assigned.
Subsystem: Tropane, piperidine and pyridine alkaloid biosynthesis

- H2O + NADP + 2,4-Diaminopentanoate <-> NADPH + NH3 + H+ + 2-Amino-4-oxopentanoate in the cytosol. D-threo-2,4-diaminopentanoate:NADP+ oxidoreductase(phosphorylating) (EC 1.2.1.12, 1.4.1.12), no gene assigned.
Subsystem: D-Arginine and D-ornithine metabolism

- 2-Oxoglutarate + dTDP-4-amino-4,6-dideoxy-D-galactose -> L-Glutamate + dTDP-4-oxo-6-deoxy-D-glucose in the cytosol. dTDP-4-amino-4,6-dideoxy-D-galactose:2-oxoglutarate aminotransferase (EC 2.6.1.59, 2.6.1.33), no gene assigned.
- UDP-N-acetylglucosamine + Undecaprenylphosphate <-> UMP + Undecaprenyl diphospho N-acetyl-glucosamine in the cytosol. UDP-N-acetylglucosamine:undecaprenylphosphate N-acetylglucosamine -1-phosphate transferase (EC 2.7.8.33), no gene assigned.
Subsystem: enterobacterial common antigen biosynthesis

- H2O + 3-Ketolactose -> beta-D-Glucose + 3-Keto-beta-D-galactose in the cytosol. 3-Ketolactose galactohydrolase (EC 3.2.1.23), no gene assigned.
Subsystem: lactose degradation II

- NAD + Galactitol 1-phosphate <-> NADH + H+ + L-Tagatose 6-phosphate in the cytosol. galactitol-1-phosphate:NAD+ oxidoreductase (EC 1.1.1.251), no gene assigned.
Subsystem: galactitol degradation

- H2O + O2 + N-Methylputrescine -> NH3 + H2O2 + 4-Methylaminobutanal in the cytosol. rxn03639 (EC 1.4.3.6, 1.4.3.21), no gene assigned.
Subsystem: N-methyl-Δ1-pyrrolinium cation biosynthesis

- NADPH + H+ + Acetoacetyl-CoA -> NADP + 3-Hydroxybutanoyl-CoA in the cytosol. (S)-3-Hydroxybutanoyl-CoA:NADP+ oxidoreductase (EC 1.1.1.157), no gene assigned.
Subsystem: acetyl-CoA fermentation to butanoate II

- NADH + FMN + H+ -> NAD + FMNH2 in the cytosol. FMNH2:NAD+ oxidoreductase (EC 1.5.1.29), no gene assigned.
- NADPH + FMN + H+ -> NADP + FMNH2 in the cytosol. FMNH2:NADP+ oxidoreductase (EC 1.5.1.29), no gene assigned.
Subsystem: Butirosin and neomycin biosynthesis

- H2O + 2-Hydroxy-5-methyl-cis,cis-muconic semialdehyde -> Formate + H+ + 2-Hydroxy-cis-hex-2,4-dienoate in the cytosol. 2-Hydroxy-5-methyl-cis,cis-muconic-semialdehyde formylhydrolase (EC 3.7.1.9), no gene assigned.
Subsystem: Xylene degradation

- ribose-5-phosphate + Aminofructose 6-phosphate -> Sedoheptulose7-phosphate + Iminoerythrose 4-phosphate in the cytosol. sedoheptulose-7-phosphate:D-glyceraldehyde-3-phosphate (EC 2.2.1.1), no gene assigned.
Subsystem: Biosynthesis of ansamycins

- H+ + Pyridoxamine phosphate + dTDP 1-ester with (6R)-5,6-dihydro-4-hydroxy-6-methyl-5-oxo-2H-pyran <-> Pyridoxal phosphate + dTDP-3-amino-2,3,6-trideoxy-D-threo-hexopyranos-4-ulose in the cytosol. rxn04480, no gene assigned.
Subsystem: Biosynthesis of vancomycin group antibiotics

- NADH + H+ + 1-Naphthaldehyde -> NAD + 1-Naphthalenemethanol in the cytosol. alcohol:NAD+ oxidoreductase (EC 1.1.1.1), no gene assigned.
- NADH + H+ + 2-Naphthaldehyde -> NAD + (2-Naphthyl)methanol in the cytosol. alcohol:NAD+ oxidoreductase (EC 1.1.1.1), no gene assigned.
Subsystem: Naphthalene degradation

- NADP + 1,2-Dihydronaphthalene-1,2-diol -> NADPH + H+ + 1,2-Naphthalenediol in the cytosol. 1,2-Dihydronaphthalene-1,2-diol dehydrogenase (EC 1.3.1.20), no gene assigned.
Subsystem: Metabolism of xenobiotics by cytochrome P450

- GDP-4-dehydro-D-rhamnose <-> GDP-4-keto-6-L-deoxygalactose in the cytosol. rxn04865 (EC 1.1.1.271), no gene assigned.
Subsystem: colanic acid building blocks biosynthesis

- S-Adenosyl-homocysteine + H+ + Precorrin 2 -> S-Adenosyl-L-methionine + Precorrin 1 in the cytosol. S-adenosyl-L-methionine:precorrin-1 C-methyltransferase (EC 2.1.1.107), no gene assigned.
- S-Adenosyl-homocysteine + H+ + Precorrin 1 -> S-Adenosyl-L-methionine + UroporphyrinogenIII in the cytosol. S-adenosyl-L-methionine:uroporphyrinogen-III C-methyltransferase (EC 2.1.1.107), no gene assigned.
Subsystem: adenosylcobalamin biosynthesis II (aerobic)

- S-Adenosyl-L-methionine + Sarcosine -> S-Adenosyl-homocysteine + H+ + Dimethylglycine in the cytosol. S-adenosyl-L-methionine:sarcosine N-methyltransferase (EC 2.1.1.156, 2.1.1.157), no gene assigned.
- S-Adenosyl-homocysteine + H+ + BET -> S-Adenosyl-L-methionine + Dimethylglycine in the cytosol. S-adenosyl-L-methionine:N,N-dimethylglycine N-methyltransferase (EC 2.1.1.157), no gene assigned.
Subsystem: glycine betaine biosynthesis IV (from glycine)

- Oxalate + Formyl-CoA <-> Formate + Oxalyl-CoA in the cytosol. formyl-CoA:oxalate CoA-transferase (EC 2.8.3.16), no gene assigned.
Subsystem: oxalate degradation II

- ATP + CoA + H+ + Myristic acid -> PPi + AMP + Myristoyl-CoA in the cytosol. fatty-acid--CoA ligase (tetradecanoate) (EC 6.2.1.3), no gene assigned.
Subsystem: long-chain fatty acid activation

- GDP-mannose + Dolichyl phosphate <-> GDP + Dolichyl phosphate D-mannose in the cytosol. GDPmannose:dolichyl-phosphate O-beta-D-mannosyltransferase (EC 2.4.1.83), no gene assigned.
Subsystem: N-Glycan biosynthesis

- S-Ribosylhomocysteine -> Homocysteine + 4-5-dihydroxy-2-3-pentanedione in the cytosol. S-(5-deoxy-D-ribos-5-yl)-L-homocysteine homocysteine-lyase (EC 4.4.1.21), no gene assigned.
Subsystem: S-adenosyl-L-methionine cycle I

- H2O + GM2 -> N-Acetyl-D-chondrosamine + GM3 in the cytosol. N-Acetyl-D-galactosaminyl-(N-acetylneuraminyl)-D-galactosyl-D- (EC 3.2.1.52), no gene assigned.
Subsystem: Glycosphingolipid biosynthesis - ganglio series

- H2O + Penam -> H+ + Penicilloic acid in the cytosol. Penicillin hydrolase (EC 3.5.2.6), no gene assigned.
Subsystem: Penicillin and cephalosporin biosynthesis

- Campesterol <-> Campest-4-en-3beta-ol in the cytosol. 3-oxosteroid Delta5-Delta4-isomerase (EC 5.3.3.1), no gene assigned.
- NAD + Campest-4-en-3beta-ol <-> NADH + H+ + Campest-4-en-3-one in the cytosol. 3beta-hydroxy-Delta5-steroid:NAD+ 3-oxidoreductase (EC 1.1.1.145), no gene assigned.
Subsystem: Brassinosteroid biosynthesis

- 2 ATP + NH3 + H2CO3 -> 2 ADP + Phosphate + H+ + Carbamoylphosphate in the cytosol. rxn07456 (EC 6.3.5.5), no gene assigned.
Subsystem: UREA CYCLE

- H2O + Ala-Ala <-> 2 D-Alanine in the cytosol. D-Ala-D-Ala dipeptidase (EC 3.4.13.22, 3.4.17.14), no gene assigned.
Subsystem: vancomycin resistance I

- L-Ascorbate + H+ + Protein N-pros-phosphohistidine -> Protein histidine + L-Ascorbate 6-phosphate in the cytosol. rxn07486 (EC 2.7.1.69), no gene assigned.
- H2O + L-Galactose 1-phosphate -> Phosphate + H+ + L-Galactose in the cytosol. rxn07489 (EC 3.1.3.-), no gene assigned.
Subsystem: Ascorbate and aldarate metabolism

- NAD + CoA + 2-Oxoglutarate -> NADH + CO2 + Succinyl-CoA in the cytosol. 2-Oxogluterate dehydrogenase (EC 1.2.4.2, 1.8.1.4, 2.3.1.61), no gene assigned.
Subsystem: superpathway of cytosolic glycolysis (plants), pyruvate dehydrogenase and TCA cycle

- NADH + H+ + (2E)-Hexadecenoyl-[acp] -> NAD + Palmitoyl-ACP in the cytosol. enoyl-[acyl-carrier-protein] reductase (NADH) (n-C16:0) (EC 1.3.1.9), no gene assigned.
- H2O + Palmitoyl-ACP -> H+ + Palmitate + ACP in the cytosol. fatty-acyl-ACP hydrolase (EC 3.1.2.14), no gene assigned.
Subsystem: superpathway of fatty acid biosynthesis II (plant)

- NADPH + H+ + 2-Aceto-2-hydroxybutanoate -> NADP + 2,3-Dihydroxy-3-methylvalerate in the cytosol. ketol-acid reductoisomerase (2-Acetolactate) (EC 1.1.1.86), no gene assigned.
Subsystem: superpathway of branched chain amino acid biosynthesis

- Acetyl-CoA + Spermidine -> CoA + H+ + N1-Acetylspermidine in the cytosol. Spermidine acetyltransferase (EC 2.3.1.57), no gene assigned.
Subsystem: spermine and spermidine degradation I

- Glycerol-3-phosphate + strcoa -> CoA + 1-octadecanoyl-sn-glycerol 3-phosphate in the cytosol. stearoyl-glycerol-3-phosphate O-acyltransferase (EC 2.3.1.15), no gene assigned.
Subsystem: superpathway of phospholipid biosynthesis I (bacteria)

- H2O + Luteolin 7-O-[beta-D-glucuronosyl-(1->2)-beta-D-glucuronide]-4'-O-beta-D- glucuronide -> Glucuronate + Luteolin 7-O-beta-D-diglucuronide in the cytosol. beta-D-glucuronoside glucuronosohydrolase (EC 3.2.1.31), no gene assigned.
Subsystem: Flavone and flavonol biosynthesis

- Leukotriene C4 + Amino acid <-> LTD4 + 5-L-Glutamyl amino acid in the cytosol. (5-Glutamyl)-peptide:amino-acid 5-glutamyltransferase (EC 2.3.2.2), no gene assigned.
Subsystem: Arachidonic acid metabolism

- NADPH + H+ + Retinal -> NADP + Retinol in the cytosol. retinol: NADP+ oxidoreductase (EC 1.1.1.-, 1.1.1.300), no gene assigned.
Subsystem: Retinol metabolism

- NADP + L-Sorbosonate <-> NADPH + H+ + 2,5-diketo-D-gluconate in the cytosol. 2-dehydro-L-idonate:NADP+ 5-oxidoreductase (EC 1.1.1.274), no gene assigned.
Subsystem: ketogluconate metabolism

- ADP [cytosol] + Phosphate [cytosol] + 4 H+ [extracellularC] -> H2O [cytosol] + ATP [cytosol] + 3 H+ [cytosol]. ATP synthase (four protons for one ATP) (periplasm) (EC 3.6.3.14, 7.1.2.2), no gene assigned.
Subsystem: ATP biosynthesis

- ADP + Phosphate + Isovaleryl-CoA -> ATP + CoA + Isovaleric acid in the cytosol. 4-Methyl-2-oxopentanoate:NAD+ oxidoreductase (EC 1.2.1.25), no gene assigned.
Subsystem: L-leucine degradation I